Lysine biosynthesis in Bacteroidales bacterium H10 (metagenomic species pangenome msp_0517)
Subsystem of Gut microbiome atlas model msp_0517, a genome-scale metabolic model of Bacteroidales bacterium H10 (metagenomic species pangenome msp_0517). It holds 11 reactions.
The model file names no subsystems; reactions are grouped by the subsystem or pathway that their identifiers have in BiGG, VMH, KEGG or MetaCyc, so a group may be only a fragment of its pathway.

1. N6-Acetyl-LL-2,6-diaminoheptanedioate amidohydrolase, EC 3.5.1.47
   H2O + N-acetyl-LL-2,6-diaminopimelate => Acetate + LL-2,6-Diaminopimelate  (cytosol)

2. LL-2,6-Diaminoheptanedioate 2-epimerase, EC 5.1.1.7
   LL-2,6-Diaminopimelate <=> meso-2,6-Diaminopimelate  (cytosol)

3. meso-2,6-Diaminoheptanedioate carboxy-lyase, EC 4.1.1.20
   H+ + meso-2,6-Diaminopimelate => CO2 + L-Lysine  (cytosol)

4. N6-(L-1,3-Dicarboxypropyl)-L-lysine:NAD+ oxidoreductase, EC 1.5.1.7
   NADH + 2-Oxoglutarate + L-Lysine + H+ => H2O + NAD + Saccharopine  (cytosol)

5. UDP-N-acetylmuramoyl-L-alanyl-D-glutamate:meso-2,6-, EC 6.3.2.13
   ATP + meso-2,6-Diaminopimelate + UDP-N-acetylmuramoyl-L-alanyl-D-glutamate => ADP + Phosphate + H+ + UDP-N-acetylmuramoyl-L-alanyl-D-gamma-glutamyl-meso-2-6-diaminopimelate  (cytosol)

6. UDP-N-acetylmuramoyl-L-alanyl-D-glutamyl-meso-2,6-, EC 6.3.2.10, 6.3.2.15
   ATP + Ala-Ala + UDP-N-acetylmuramoyl-L-alanyl-D-gamma-glutamyl-meso-2-6-diaminopimelate => ADP + Phosphate + H+ + UDP-N-acetylmuramoyl-L-alanyl-D-glutamyl-6-carboxy-L-lysyl-D-alanyl- D-alanine  (cytosol)

7. LL-2,6-diaminoheptanedioate:2-oxoglutarate aminotransferase, EC 2.6.1.83
   2-Oxoglutarate + LL-2,6-Diaminopimelate => H2O + L-Glutamate + H+ + tetrahydrodipicolinate  (cytosol)

8. Acetyl-L,L-diaminopimelate aminotransferase, EC 2.6.1.-
   2-Oxoglutarate + N-acetyl-LL-2,6-diaminopimelate <=> L-Glutamate + L-2-Acetamido-6-oxopimelate  (cytosol)

9. Acetyl-CoA:L-2,3,4,5-tetrahydrodipicolinate N2-acetyltransferase, EC 2.3.1.89
   H2O + Acetyl-CoA + tetrahydrodipicolinate <=> CoA + L-2-Acetamido-6-oxopimelate  (cytosol)

10. 2,3,4,5-Tetrahydrodipicolinate:NAD+ oxidoreductase, EC 1.3.1.26
   NAD + tetrahydrodipicolinate <=> NADH + H+ + Dihydrodipicolinate  (cytosol)

11. 2,3,4,5-Tetrahydrodipicolinate:NADP+ oxidoreductase, EC 1.3.1.26
   NADP + tetrahydrodipicolinate <=> NADPH + H+ + Dihydrodipicolinate  (cytosol)